Biosynthesis of secondary metabolites - Francisella noatunensis subsp. noatunensis (part 2 of 2)
KEGG pathway fnn01110
Organism: Francisella noatunensis subsp. noatunensis (Prokaryotes > Bacteria > other Gammaproteobacteria > Francisella)
Genes are placed on KEGG's reference pathway by orthology. The organism may not use every step.

[Further reactions]
  trans,trans-Farnesyl diphosphate <=> di-trans,poly-cis-Undecaprenyl diphosphate. trans,trans-Farnesyl diphosphate + 8 Isopentenyl diphosphate <=> di-trans,poly-cis-Undecaprenyl diphosphate + 8 Diphosphate (R06447, EC 2.5.1.31). Catalysed by undecaprenyl diphosphate synthase: uppS (FSC774_07790).
  trans,trans-Farnesyl diphosphate <=> all-trans-Octaprenyl diphosphate. trans,trans-Farnesyl diphosphate + 5 Isopentenyl diphosphate <=> all-trans-Octaprenyl diphosphate + 5 Diphosphate (R09248, EC 2.5.1.90). Catalysed by octaprenyl-diphosphate synthase: FSC774_04065.
  Acyl-carrier protein + Malonyl-CoA <=> Malonyl-[acyl-carrier protein]. Malonyl-CoA + Acyl-carrier protein <=> CoA + Malonyl-[acyl-carrier protein] (R01626, EC 2.3.1.39). Catalysed by [acyl-carrier-protein] S-malonyltransferase: fabD (FSC774_07180).
  Acetyl-CoA <=> Malonyl-CoA. ATP + Acetyl-CoA + HCO3- <=> ADP + Orthophosphate + Malonyl-CoA (R00742, EC 6.4.1.2). Catalysed by acetyl-CoA carboxylase, biotin carboxylase subunit: accC (FSC774_01585); acetyl-CoA carboxylase carboxyl transferase subunit alpha: FSC774_03765; acetyl-CoA carboxylase carboxyl transferase subunit beta: FSC774_00955; acetyl-CoA carboxylase biotin carboxyl carrier protein: accB (FSC774_01580).
  Acetate <=> Acetyl-CoA. ATP + Acetate + CoA <=> AMP + Diphosphate + Acetyl-CoA (R00235, EC 6.2.1.1). Catalysed by acetyl-CoA synthetase: acs (FSC774_05110).
  Propanoyl-CoA + Acetyl-CoA <=> 2-Methylacetoacetyl-CoA. Propanoyl-CoA + Acetyl-CoA <=> CoA + 2-Methylacetoacetyl-CoA (R00927, EC 2.3.1.16). Catalysed by acetyl-CoA acyltransferase: FSC774_06040.
  Malonyl-CoA <=> Dodecanoyl-[acyl-carrier protein]. Malonyl-CoA + Acetyl-CoA <=> Dodecanoyl-[acyl-carrier protein] (R11671). Catalysed by 3-oxoacyl-[acyl-carrier protein] reductase: FSC774_04475, fabG (FSC774_07185); enoyl-[acyl-carrier protein] reductase I: FSC774_06370; [acyl-carrier-protein] S-malonyltransferase: fabD.
  L-Aspartate <=> Oxaloacetate. L-Aspartate + 2-Oxoglutarate <=> Oxaloacetate + L-Glutamate (R00355, EC 2.6.1.1). Catalysed by aspartate aminotransferase: FSC774_01515, FSC774_07100.
  Oxaloacetate <=> Phosphoenolpyruvate. ATP + Oxaloacetate <=> ADP + Phosphoenolpyruvate + CO2 (R00341, EC 4.1.1.49). Catalysed by phosphoenolpyruvate carboxykinase (ATP): FSC774_07075.
  Pyruvate <=> Phosphoenolpyruvate. ATP + Pyruvate <=> ADP + Phosphoenolpyruvate (R00200, EC 2.7.1.40). Catalysed by pyruvate kinase: pyk (FSC774_07140).
  Pyruvate <=> Acetyl-CoA. Pyruvate + CoA + NAD+ <=> Acetyl-CoA + CO2 + NADH + H+ (R00209, EC 1.2.1.104). Catalysed by pyruvate dehydrogenase E1 component: aceE (FSC774_03260); dihydrolipoyl dehydrogenase: lpdA; pyruvate dehydrogenase E2 component (dihydrolipoyllysine-residue acetyltransferase): aceF (FSC774_03265).
  Sinapyl alcohol <=> Syringyl lignin (R03919, EC 1.11.1.21). Catalysed by catalase-peroxidase: katG (FSC774_01790).
  L-Tyrosine <=> 3-(4-Hydroxyphenyl)pyruvate. L-Tyrosine + 2-Oxoglutarate <=> 3-(4-Hydroxyphenyl)pyruvate + L-Glutamate (R00734, EC 2.6.1.1, 2.6.1.9). Catalysed by aspartate aminotransferase: FSC774_01515, FSC774_07100; histidinol-phosphate aminotransferase: hisC.
  Coniferyl alcohol <=> Guaiacyl lignin (R02596, EC 1.11.1.21). Catalysed by catalase-peroxidase: katG.
  4-Coumaryl alcohol <=> p-Hydroxyphenyl lignin (R04007, EC 1.11.1.21). Catalysed by catalase-peroxidase: katG.
  Dimethylallyl diphosphate <=> tRNA containing 6-isopentenyladenosine. Dimethylallyl diphosphate + tRNA adenine <=> Diphosphate + tRNA containing 6-isopentenyladenosine (R01122, EC 2.5.1.75). Catalysed by tRNA dimethylallyltransferase: miaA (FSC774_06315).
  Dimethylallyl diphosphate <=> 1-Hydroxy-2-methyl-2-butenyl 4-diphosphate. Dimethylallyl diphosphate + 2 Oxidized ferredoxin + H2O <=> 1-Hydroxy-2-methyl-2-butenyl 4-diphosphate + 2 Reduced ferredoxin + 2 H+ (R08210, EC 1.17.7.4). Catalysed by 4-hydroxy-3-methylbut-2-en-1-yl diphosphate reductase: ispH.
  6-Amino-6-deoxyfutalosine <=> Dehypoxanthine futalosine. 6-Amino-6-deoxyfutalosine + H2O <=> Dehypoxanthine futalosine + Adenine (R10668, EC 3.2.2.30). Catalysed by adenosylhomocysteine/aminodeoxyfutalosine nucleosidase: FSC774_01340.
  Menaquinone <=> Menaquinol. Menaquinone + H+ + NADH <=> Menaquinol + NAD+ (R02964, EC 1.6.5.2). Catalysed by NAD(P)H dehydrogenase (quinone): wrbA (FSC774_07430).
  Phylloquinol <=> Phylloquinone. Phylloquinone + NADH + H+ <=> Phylloquinol + NAD+ (R03816, EC 1.6.5.2). Catalysed by NAD(P)H dehydrogenase (quinone): wrbA.
  2-Oxoglutarate <=> Succinyl-CoA. 2-Oxoglutarate + CoA + NAD+ <=> Succinyl-CoA + CO2 + NADH + H+ (R08549, EC 1.2.1.105). Catalysed by 2-oxoglutarate dehydrogenase E1 component: FSC774_00595; dihydrolipoyl dehydrogenase: lpdA; 2-oxoglutarate dehydrogenase E2 component (dihydrolipoamide succinyltransferase): odhB (FSC774_00600).
  L-Glutamate + L-Aspartate 4-semialdehyde <=> 2-Oxoglutarate + L-2,4-Diaminobutanoate (R06977, EC 2.6.1.76). Catalysed by diaminobutyrate-2-oxoglutarate transaminase: FSC774_00350.
  Links L-2,4-Diaminobutanoate and 1,3-Diaminopropane. L-2,4-Diaminobutanoate <=> 1,3-Diaminopropane + CO2 (R07650, EC 4.1.1.86). Catalysed by L-2,4-diaminobutyrate decarboxylase: FSC774_00345.
  Uroporphyrinogen I <=> Coproporphyrinogen I. Uroporphyrinogen I <=> Coproporphyrinogen I + 4 CO2 (R04972, EC 4.1.1.37). Catalysed by uroporphyrinogen decarboxylase: FSC774_00450.
  3-Phospho-D-glycerate <=> 3-Phospho-D-glyceroyl phosphate. ATP + 3-Phospho-D-glycerate <=> ADP + 3-Phospho-D-glyceroyl phosphate (R01512, EC 2.7.2.3). Catalysed by phosphoglycerate kinase: FSC774_07145.
  L-Serine <=> Pyruvate. L-Serine <=> Pyruvate + Ammonia (R00220, EC 4.3.1.17). Catalysed by L-serine dehydratase: FSC774_02275.
  O-Phospho-L-serine <=> 3-Phosphonooxypyruvate. O-Phospho-L-serine + 2-Oxoglutarate <=> 3-Phosphonooxypyruvate + L-Glutamate (R04173, EC 2.6.1.52). Catalysed by phosphoserine aminotransferase: serC (FSC774_05850).
  2-Oxo-5-methylthiopentanoic acid <=> Homomethionine. 2-Oxo-5-methylthiopentanoic acid + L-Amino acid <=> Homomethionine + 2-Oxo acid (R08622, EC 2.6.1.-). Catalysed by branched-chain amino acid aminotransferase: FSC774_09360.
  2-Phospho-D-glycerate <=> Phosphoenolpyruvate. 2-Phospho-D-glycerate <=> Phosphoenolpyruvate + H2O (R00658, EC 4.2.1.11). Catalysed by enolase 1/2/3: eno (FSC774_02970).
  2-Phospho-D-glycerate <=> 3-Phospho-D-glycerate (R01518, EC 5.4.2.12). Catalysed by 2,3-bisphosphoglycerate-independent phosphoglycerate mutase: FSC774_05425.
  Ammonia <=> L-Glutamine. L-Glutamine + H2O <=> L-Glutamate + Ammonia (R00256, EC 3.5.1.2, 6.3.5.5). Catalysed by glutaminase: glsA (FSC774_07505); carbamoyl-phosphate synthase large subunit: carB; carbamoyl-phosphate synthase small subunit: carA.
  L-Proline <=> (S)-1-Pyrroline-5-carboxylate. L-Proline + NAD+ <=> (S)-1-Pyrroline-5-carboxylate + NADH + H+ (R01248, EC 1.5.1.2). Catalysed by pyrroline-5-carboxylate reductase: FSC774_04880.
  L-Proline <=> (S)-1-Pyrroline-5-carboxylate. L-Proline + NADP+ <=> (S)-1-Pyrroline-5-carboxylate + NADPH + H+ (R01251, EC 1.5.1.2). Catalysed by pyrroline-5-carboxylate reductase: FSC774_04880.
  L-Proline <=> (S)-1-Pyrroline-5-carboxylate. L-Proline + Quinone <=> (S)-1-Pyrroline-5-carboxylate + Hydroquinone (R01253, EC 1.5.5.2). Catalysed by RHH-type transcriptional regulator, proline utilization regulon repressor / proline dehydrogenase / delta 1-pyrroline-5-carboxylate dehydrogenase: putA (FSC774_07315).
  ATP + Glycerol <=> ADP + sn-Glycerol 3-phosphate (R00847, EC 2.7.1.30). Catalysed by glycerol kinase: glpK (FSC774_08090).
  CDP-diacylglycerol <=> Phosphatidylserine. CDP-diacylglycerol + L-Serine <=> CMP + Phosphatidylserine (R01800, EC 2.7.8.8). Catalysed by CDP-diacylglycerol---serine O-phosphatidyltransferase: FSC774_01405.
  Phosphatidylserine <=> Phosphatidylethanolamine. Phosphatidylserine <=> Phosphatidylethanolamine + CO2 (R02055, EC 4.1.1.65). Catalysed by phosphatidylserine decarboxylase: psd (FSC774_01270).
  Phosphatidate <=> CDP-diacylglycerol. CTP + Phosphatidate <=> Diphosphate + CDP-diacylglycerol (R01799, EC 2.7.7.41). Catalysed by phosphatidate cytidylyltransferase: FSC774_07785.
  CDP-diacylglycerol <=> Phosphatidylcholine. CDP-diacylglycerol + Choline <=> CMP + Phosphatidylcholine (R05794, EC 2.7.8.24). Catalysed by phosphatidylcholine synthase: FSC774_04900.
  Phosphatidate <=> 1-Acyl-sn-glycerol 3-phosphate. Phosphatidate + CoA <=> 1-Acyl-sn-glycerol 3-phosphate + Acyl-CoA (R02241, EC 2.3.1.51). Catalysed by 1-acyl-sn-glycerol-3-phosphate acyltransferase: FSC774_09095, FSC774_09100.
  1,2-Diacyl-sn-glycerol <=> Phosphatidate. ATP + 1,2-Diacyl-sn-glycerol <=> ADP + Phosphatidate (R02240, EC 2.7.1.107). Catalysed by diacylglycerol kinase (ATP): FSC774_08470.
  ADP <=> ATP. ATP + NDP <=> ADP + Nucleoside triphosphate (R00331, EC 2.7.4.6). Catalysed by nucleoside-diphosphate kinase: ndk (FSC774_00950).
  L-Ornithine <=> L-Proline. L-Ornithine <=> L-Proline + Ammonia (R00671, EC 4.3.1.12). Catalysed by ornithine cyclodeaminase: FSC774_03675.
  sn-Glycerol 3-phosphate <=> Glycerone phosphate. sn-Glycerol 3-phosphate + NAD+ <=> Glycerone phosphate + NADH + H+ (R00842, EC 1.1.1.94). Catalysed by glycerol-3-phosphate dehydrogenase (NAD(P)+): FSC774_04765.
  sn-Glycerol 3-phosphate <=> Glycerone phosphate. sn-Glycerol 3-phosphate + NADP+ <=> Glycerone phosphate + NADPH + H+ (R00844, EC 1.1.1.94). Catalysed by glycerol-3-phosphate dehydrogenase (NAD(P)+): FSC774_04765.
  sn-Glycerol 3-phosphate <=> Glycerone phosphate. sn-Glycerol 3-phosphate + FAD <=> Glycerone phosphate + FADH2 (R00848, EC 1.1.5.3). Catalysed by glycerol-3-phosphate dehydrogenase: FSC774_08085.
  sn-Glycerol 3-phosphate <=> 1-Acyl-sn-glycerol 3-phosphate. Acyl phosphate + sn-Glycerol 3-phosphate <=> 1-Acyl-sn-glycerol 3-phosphate + Orthophosphate (R12241, EC 2.3.1.275). Catalysed by acyl phosphate:glycerol-3-phosphate acyltransferase: plsY (FSC774_02720).
  D-Ribulose 5-phosphate <=> D-Xylulose 5-phosphate (R01529, EC 5.1.3.1). Catalysed by ribulose-phosphate 3-epimerase: rpe (FSC774_02500).
  2-Polyprenyl-6-methoxyphenol <=> 2-Polyprenyl-6-methoxy-1,4-benzoquinone. 2-Polyprenyl-6-methoxyphenol + Oxygen <=> 2-Polyprenyl-6-methoxy-1,4-benzoquinone + H2O (R08773, EC 1.14.13.-). Catalysed by 2-octaprenyl-6-methoxyphenol hydroxylase: FSC774_05210.
  2-Polyprenyl-6-methoxy-1,4-benzoquinone <=> 2-Polyprenyl-3-methyl-6-methoxy-1,4-benzoquinone. 2-Polyprenyl-6-methoxy-1,4-benzoquinone + S-Adenosyl-L-methionine <=> 2-Polyprenyl-3-methyl-6-methoxy-1,4-benzoquinone + S-Adenosyl-L-homocysteine (R08774). Catalysed by demethylmenaquinone methyltransferase / 2-methoxy-6-polyprenyl-1,4-benzoquinol methylase: ubiE.
  2-Polyprenyl-3-methyl-6-methoxy-1,4-benzoquinone <=> 2-Polyprenyl-3-methyl-5-hydroxy-6-methoxy-1,4-benzoquinone. 2-Polyprenyl-3-methyl-6-methoxy-1,4-benzoquinone + Reduced acceptor + Oxygen <=> 2-Polyprenyl-3-methyl-5-hydroxy-6-methoxy-1,4-benzoquinone + Acceptor + H2O (R08775, EC 1.14.13.-). Catalysed by 3-demethoxyubiquinol 3-hydroxylase: coq7.
  D-Fructose 1,6-bisphosphate <=> Glycerone phosphate + D-Glyceraldehyde 3-phosphate (R01068, EC 4.1.2.13). Catalysed by fructose-bisphosphate aldolase, class II: FSC774_07135.
  D-Glyceraldehyde 3-phosphate <=> Glycerone phosphate (R01015, EC 5.3.1.1). Catalysed by triosephosphate isomerase (TIM): FSC774_00615.
  D-Glyceraldehyde 3-phosphate <=> 3-Phospho-D-glyceroyl phosphate. D-Glyceraldehyde 3-phosphate + Orthophosphate + NAD+ <=> 3-Phospho-D-glyceroyl phosphate + NADH + H+ (R01061, EC 1.2.1.12). Catalysed by glyceraldehyde 3-phosphate dehydrogenase (phosphorylating): gap (FSC774_07150).
  D-Glyceraldehyde 3-phosphate + D-Fructose 6-phosphate <=> D-Erythrose 4-phosphate + D-Xylulose 5-phosphate. D-Fructose 6-phosphate + D-Glyceraldehyde 3-phosphate <=> D-Erythrose 4-phosphate + D-Xylulose 5-phosphate (R01067, EC 2.2.1.1). Catalysed by transketolase: tkt (FSC774_07155).
  D-Glyceraldehyde 3-phosphate + Sedoheptulose 7-phosphate <=> D-Xylulose 5-phosphate + D-Ribose 5-phosphate. Sedoheptulose 7-phosphate + D-Glyceraldehyde 3-phosphate <=> D-Ribose 5-phosphate + D-Xylulose 5-phosphate (R01641, EC 2.2.1.1). Catalysed by transketolase: tkt.
  D-Ribose 5-phosphate <=> 5-Phospho-alpha-D-ribose 1-diphosphate. ATP + D-Ribose 5-phosphate <=> AMP + 5-Phospho-alpha-D-ribose 1-diphosphate (R01049, EC 2.7.6.1). Catalysed by ribose-phosphate pyrophosphokinase: FSC774_05690.
  D-Ribose 5-phosphate <=> D-Ribulose 5-phosphate (R01056, EC 5.3.1.6). Catalysed by ribose 5-phosphate isomerase A: rpiA (FSC774_06190).
  D-Glyceraldehyde 3-phosphate + Sedoheptulose 7-phosphate <=> D-Erythrose 4-phosphate + D-Fructose 6-phosphate. Sedoheptulose 7-phosphate + D-Glyceraldehyde 3-phosphate <=> D-Erythrose 4-phosphate + D-Fructose 6-phosphate (R08575, EC 2.2.1.2). Catalysed by transaldolase: tal (FSC774_03595).
  D-Fructose 6-phosphate <=> D-Fructose 1,6-bisphosphate. D-Fructose 1,6-bisphosphate + H2O <=> D-Fructose 6-phosphate + Orthophosphate (R00762, EC 3.1.3.11). Catalysed by fructose-1,6-bisphosphatase II: glpX (FSC774_01075).
  2-Oxoadipate <=> Glutaryl-CoA. 2-Oxoadipate + CoA + NAD+ <=> Glutaryl-CoA + CO2 + NADH + H+ (R01933, EC 1.2.1.-). Catalysed by dihydrolipoyl dehydrogenase: lpdA; 2-oxoglutarate dehydrogenase E2 component (dihydrolipoamide succinyltransferase): odhB.
  L-Arginine <=> Urea + L-Ornithine. L-Arginine + H2O <=> L-Ornithine + Urea (R00551, EC 3.5.3.1). Catalysed by arginase: FSC774_06065.
  Isocitrate <=> Oxalosuccinate. Isocitrate + NADP+ <=> Oxalosuccinate + NADPH + H+ (R01899, EC 1.1.1.42). Catalysed by isocitrate dehydrogenase: FSC774_06010.
  Oxalosuccinate <=> 2-Oxoglutarate. Oxalosuccinate <=> 2-Oxoglutarate + CO2 (R00268, EC 1.1.1.42). Catalysed by isocitrate dehydrogenase: FSC774_06010.
  (S)-Malate <=> Fumarate. (S)-Malate <=> Fumarate + H2O (R01082, EC 4.2.1.2). Catalysed by fumarate hydratase, class I: FSC774_08880.
  D-Glucose 1-phosphate <=> alpha-D-Glucose 6-phosphate (R00959, EC 5.4.2.2). Catalysed by phosphoglucomutase: FSC774_00885.
  alpha-D-Glucose 6-phosphate <=> beta-D-Glucose 6-phosphate (R02739, EC 5.3.1.9). Catalysed by glucose-6-phosphate isomerase: pgi (FSC774_05345).
  alpha-D-Glucose 6-phosphate <=> beta-D-Fructose 6-phosphate (R02740, EC 5.3.1.9). Catalysed by glucose-6-phosphate isomerase: pgi.
  alpha-D-Glucose 6-phosphate <=> D-Fructose 6-phosphate (R13199, EC 5.3.1.9). Catalysed by glucose-6-phosphate isomerase: pgi.
  D-Glucose 1-phosphate <=> D-Glucose 6-phosphate (R08639, EC 5.4.2.2). Catalysed by phosphoglucomutase: FSC774_00885.
  D-Glucose 6-phosphate <=> D-Glucose. ATP + D-Glucose <=> ADP + D-Glucose 6-phosphate (R00299, EC 2.7.1.2). Catalysed by glucokinase: glk (FSC774_06890); glucokinase: FSC774_02575, FSC774_02950.
  D-Glucose 6-phosphate <=> D-Fructose 6-phosphate (R00771, EC 5.3.1.9). Catalysed by glucose-6-phosphate isomerase: pgi.
  1D-myo-Inositol 3-phosphate <=> myo-Inositol. 1D-myo-Inositol 3-phosphate + H2O <=> myo-Inositol + Orthophosphate (R01187, EC 3.1.3.25). Catalysed by myo-inositol-1(or 4)-monophosphatase: FSC774_07220.
  Starch <=> D-Glucose 1-phosphate. Starch + Orthophosphate <=> Amylose + D-Glucose 1-phosphate (R02111, EC 2.4.1.1). Catalysed by glycogen phosphorylase: glgP (FSC774_00900); 4-alpha-glucanotransferase: malQ (FSC774_00905); pullulanase: pulA (FSC774_00870).
  L-Homoserine <=> O-Succinyl-L-homoserine. Succinyl-CoA + L-Homoserine <=> CoA + O-Succinyl-L-homoserine (R01777, EC 2.3.1.46). Catalysed by homoserine O-succinyltransferase/O-acetyltransferase: FSC774_00860.
  Succinate <=> Succinyl-CoA. ATP + Succinate + CoA <=> ADP + Orthophosphate + Succinyl-CoA (R00405, EC 6.2.1.5). Catalysed by succinyl-CoA synthetase alpha subunit: sucD (FSC774_02820); succinyl-CoA synthetase beta subunit: sucC (FSC774_02825).
  Succinate <=> Fumarate. Quinone + Succinate <=> Hydroquinone + Fumarate (R02164, EC 1.3.5.1). Catalysed by succinate dehydrogenase flavoprotein subunit: sdhA (FSC774_00585); succinate dehydrogenase iron-sulfur subunit: FSC774_00590; succinate dehydrogenase cytochrome b subunit: sdhC (FSC774_00575); succinate dehydrogenase membrane anchor subunit: sdhD (FSC774_00580).
  Penicillin <=> Penicilloic acid. Penicillin + H2O <=> Penicilloic acid (R06363, EC 3.5.2.6). Catalysed by beta-lactamase class A: bla (FSC774_04655), bla (FSC774_05660).
  Fe-coproporphyrin III <=> Coproporphyrin III. Fe-coproporphyrin III + 2 H+ <=> Coproporphyrin III + Fe2+ (R11329, EC 4.99.1.9). Catalysed by protoporphyrin/coproporphyrin ferrochelatase: FSC774_05155.
  Aminofructose 6-phosphate <=> Iminoerythrose 4-phosphate. Aminofructose 6-phosphate + D-Ribose 5-phosphate <=> Iminoerythrose 4-phosphate + Sedoheptulose 7-phosphate (R06590, EC 2.2.1.1). Catalysed by transketolase: tkt.
  AMP <=> ADP. ATP + AMP <=> 2 ADP (R00127, EC 2.7.4.3). Catalysed by adenylate kinase: adk (FSC774_04245).
  IMP <=> 1-(5'-Phosphoribosyl)-5-formamido-4-imidazolecarboxamide. IMP + H2O <=> 1-(5'-Phosphoribosyl)-5-formamido-4-imidazolecarboxamide (R01127, EC 3.5.4.10). Catalysed by phosphoribosylaminoimidazolecarboxamide formyltransferase / IMP cyclohydrolase: purH (FSC774_07480).
  IMP <=> Xanthosine 5'-phosphate. IMP + NAD+ + H2O <=> Xanthosine 5'-phosphate + NADH + H+ (R01130, EC 1.1.1.205). Catalysed by IMP dehydrogenase: guaB (FSC774_05355).
  Xanthosine 5'-phosphate <=> Xanthine. Xanthosine 5'-phosphate + Diphosphate <=> Xanthine + 5-Phospho-alpha-D-ribose 1-diphosphate (R02142, EC 2.4.2.8). Catalysed by hypoxanthine phosphoribosyltransferase: hpt (FSC774_07470).
  Xanthosine <=> Xanthine. Xanthosine + Orthophosphate <=> Xanthine + alpha-D-Ribose 1-phosphate (R02297, EC 2.4.2.1). Catalysed by purine-nucleoside phosphorylase: deoD (FSC774_05320).
  L-Asparagine <=> L-Aspartate. L-Asparagine + H2O <=> L-Aspartate + Ammonia (R00485, EC 3.5.1.1). Catalysed by L-asparaginase: FSC774_01540, ansA (FSC774_02390); L-asparaginase / beta-aspartyl-peptidase: FSC774_03830.
  Ethanol <=> Acetaldehyde. Ethanol + NAD+ <=> Acetaldehyde + NADH + H+ (R00754, EC 1.1.1.1). Catalysed by S-(hydroxymethyl)glutathione dehydrogenase / alcohol dehydrogenase: FSC774_01510.
  5-Phosphoribosylamine <=> 5-Phospho-alpha-D-ribose 1-diphosphate. 5-Phosphoribosylamine + Diphosphate + L-Glutamate <=> L-Glutamine + 5-Phospho-alpha-D-ribose 1-diphosphate + H2O (R01072, EC 2.4.2.14). Catalysed by amidophosphoribosyltransferase: purF (FSC774_08510).
  L-Leucine <=> 4-Methyl-2-oxopentanoate. L-Leucine + 2-Oxoglutarate <=> 4-Methyl-2-oxopentanoate + L-Glutamate (R01090, EC 2.6.1.42). Catalysed by branched-chain amino acid aminotransferase: FSC774_09360.
  alpha-D-Glucose <=> beta-D-Glucose (R01602, EC 5.1.3.3). Catalysed by aldose 1-epimerase: FSC774_07295.
  beta-D-Glucose <=> beta-D-Glucose 6-phosphate. ATP + beta-D-Glucose <=> ADP + beta-D-Glucose 6-phosphate (R01600, EC 2.7.1.2). Catalysed by glucokinase: glk; glucokinase: FSC774_02575, FSC774_02950.
  alpha-D-Glucose <=> alpha-D-Glucose 6-phosphate. ATP + alpha-D-Glucose <=> ADP + alpha-D-Glucose 6-phosphate (R01786, EC 2.7.1.2). Catalysed by glucokinase: glk; glucokinase: FSC774_02575, FSC774_02950.
  5-Phosphoribosylamine <=> 5'-Phosphoribosylglycinamide. ATP + 5-Phosphoribosylamine + Glycine <=> ADP + Orthophosphate + 5'-Phosphoribosylglycinamide (R04144, EC 6.3.4.13). Catalysed by fusion protein PurCD: purD (FSC774_09330).
  5'-Phosphoribosylglycinamide <=> 5'-Phosphoribosyl-N-formylglycinamide. 10-Formyltetrahydrofolate + 5'-Phosphoribosylglycinamide <=> Tetrahydrofolate + 5'-Phosphoribosyl-N-formylglycinamide (R04325, EC 2.1.2.2). Catalysed by phosphoribosylglycinamide formyltransferase 1: purN (FSC774_09325).
  5'-Phosphoribosyl-N-formylglycinamide <=> 2-(Formamido)-N1-(5'-phosphoribosyl)acetamidine. ATP + 5'-Phosphoribosyl-N-formylglycinamide + L-Glutamine + H2O <=> ADP + Orthophosphate + 2-(Formamido)-N1-(5'-phosphoribosyl)acetamidine + L-Glutamate (R04463, EC 6.3.5.3). Catalysed by phosphoribosylformylglycinamidine synthase: purL (FSC774_08505).
  2-(Formamido)-N1-(5'-phosphoribosyl)acetamidine <=> Aminoimidazole ribotide. ATP + 2-(Formamido)-N1-(5'-phosphoribosyl)acetamidine <=> ADP + Orthophosphate + Aminoimidazole ribotide (R04208, EC 6.3.3.1). Catalysed by phosphoribosylformylglycinamidine cyclo-ligase: FSC774_09335.
  Aminoimidazole ribotide <=> 5-Carboxyamino-1-(5-phospho-D-ribosyl)imidazole. ATP + Aminoimidazole ribotide + HCO3- <=> ADP + Orthophosphate + 5-Carboxyamino-1-(5-phospho-D-ribosyl)imidazole (R07404, EC 6.3.4.18). Catalysed by 5-(carboxyamino)imidazole ribonucleotide synthase: FSC774_09315.
  5-Carboxyamino-1-(5-phospho-D-ribosyl)imidazole <=> 1-(5-Phospho-D-ribosyl)-5-amino-4-imidazolecarboxylate (R07405, EC 5.4.99.18). Catalysed by 5-(carboxyamino)imidazole ribonucleotide mutase: purE (FSC774_09320).
  1-(5-Phospho-D-ribosyl)-5-amino-4-imidazolecarboxylate <=> 1-(5'-Phosphoribosyl)-5-amino-4-(N-succinocarboxamide)-imidazole. ATP + 1-(5-Phospho-D-ribosyl)-5-amino-4-imidazolecarboxylate + L-Aspartate <=> ADP + Orthophosphate + 1-(5'-Phosphoribosyl)-5-amino-4-(N-succinocarboxamide)-imidazole (R04591, EC 6.3.2.6). Catalysed by fusion protein PurCD: purD.
  1-(5'-Phosphoribosyl)-5-amino-4-(N-succinocarboxamide)-imidazole <=> 1-(5'-Phosphoribosyl)-5-amino-4-imidazolecarboxamide. 1-(5'-Phosphoribosyl)-5-amino-4-(N-succinocarboxamide)-imidazole <=> Fumarate + 1-(5'-Phosphoribosyl)-5-amino-4-imidazolecarboxamide (R04559, EC 4.3.2.2). Catalysed by adenylosuccinate lyase: FSC774_00300.
  1-(5'-Phosphoribosyl)-5-amino-4-imidazolecarboxamide <=> 1-(5'-Phosphoribosyl)-5-formamido-4-imidazolecarboxamide. 10-Formyltetrahydrofolate + 1-(5'-Phosphoribosyl)-5-amino-4-imidazolecarboxamide <=> Tetrahydrofolate + 1-(5'-Phosphoribosyl)-5-formamido-4-imidazolecarboxamide (R04560, EC 2.1.2.3). Catalysed by phosphoribosylaminoimidazolecarboxamide formyltransferase / IMP cyclohydrolase: purH.
  2-Octaprenyl-6-methoxy-1,4-benzoquinone <=> 2-Octaprenyl-3-methyl-6-methoxy-1,4-benzoquinone. 2-Octaprenyl-6-methoxy-1,4-benzoquinone + S-Adenosyl-L-methionine <=> 2-Octaprenyl-3-methyl-6-methoxy-1,4-benzoquinone + S-Adenosyl-L-homocysteine (R04990). Catalysed by demethylmenaquinone methyltransferase / 2-methoxy-6-polyprenyl-1,4-benzoquinol methylase: ubiE.
  2-Octaprenyl-3-methyl-5-hydroxy-6-methoxy-1,4-benzoquinone <=> Ubiquinone-8. 2-Octaprenyl-3-methyl-5-hydroxy-6-methoxy-1,4-benzoquinone + S-Adenosyl-L-methionine <=> Ubiquinone-8 + S-Adenosyl-L-homocysteine (R05614, EC 2.1.1.64). Catalysed by 2-polyprenyl-6-hydroxyphenyl methylase / 3-demethylubiquinone-9 3-methyltransferase: ubiG.
  UDP-glucose <=> D-Glucose 1-phosphate. UTP + D-Glucose 1-phosphate <=> Diphosphate + UDP-glucose (R00289, EC 2.7.7.9). Catalysed by UTP--glucose-1-phosphate uridylyltransferase: galU (FSC774_05115).
  D-Fructose <=> D-Fructose 6-phosphate. ATP + D-Fructose <=> ADP + D-Fructose 6-phosphate (R00760, EC 2.7.1.4). Catalysed by fructokinase: FSC774_05450.
  Enzyme N6-(dihydrolipoyl)lysine + NAD+ <=> Enzyme N6-(lipoyl)lysine + NADH + H+ (R07618, EC 1.8.1.4). Catalysed by dihydrolipoyl dehydrogenase: lpdA.

[Other genes on the map]
  FSC774_09355: pyruvate, phosphate dikinase [K01006; EC 2.7.9.1]
  plsX (FSC774_07170): phosphate acyltransferase PlsX [K03621; EC 2.3.1.274]

[Modules complete in this genome]
  Shikimate pathway, phosphoenolpyruvate + erythrose-4P => chorismate (M00022)
  dTDP-L-Rha biosynthesis, Glc-1P => dTDP-L-Rha (M00793)

[Related pathways]
  Glycolysis / Gluconeogenesis; Citrate cycle (TCA cycle); Pentose phosphate pathway; Ubiquinone and other terpenoid-quinone biosynthesis; Arginine biosynthesis; Purine metabolism; Alanine, aspartate and glutamate metabolism; Glycine, serine and threonine metabolism; Cysteine and methionine metabolism; Valine, leucine and isoleucine degradation; Valine, leucine and isoleucine biosynthesis; Lysine biosynthesis; Histidine metabolism; Tryptophan metabolism; Phenylalanine, tyrosine and tryptophan biosynthesis; Novobiocin biosynthesis; Cyanoamino acid metabolism; Starch and sucrose metabolism; Streptomycin biosynthesis; Polyketide sugar unit biosynthesis; Acarbose and validamycin biosynthesis; Glycerophospholipid metabolism; alpha-Linolenic acid metabolism; Glyoxylate and dicarboxylate metabolism; Butanoate metabolism; Riboflavin metabolism; Pantothenate and CoA biosynthesis; Porphyrin metabolism; Terpenoid backbone biosynthesis; Biosynthesis of various plant secondary metabolites
